A KEGG organism pathway
Organism: Pseudomonas syringae pv. syringae B728a (Prokaryotes > Bacteria > other Gammaproteobacteria > Pseudomonas)
The steps and any description are KEGG's general ones. This genome's genes are matched to them by orthology.

Reactions
3-Oxo-OPC8-CoA => OPC6-CoA. OPC6-CoA + Acetyl-CoA <=> CoA + 3-Oxo-OPC8-CoA (R07891, EC 2.3.1.16). Catalysed by acetyl-CoA acyltransferase: Psyr_3289.
3-Oxo-OPC6-CoA => OPC4-CoA. OPC4-CoA + Acetyl-CoA <=> CoA + 3-Oxo-OPC6-CoA (R07895, EC 2.3.1.16). Catalysed by acetyl-CoA acyltransferase: Psyr_3289.
3-Oxo-OPC4-CoA => (+)-7-Isojasmonic acid CoA. (+)-7-Isojasmonic acid CoA + Acetyl-CoA <=> CoA + 3-Oxo-OPC4-CoA (R07899, EC 2.3.1.16). Catalysed by acetyl-CoA acyltransferase: Psyr_3289.

Name of this pathway: alpha-Linolenic acid metabolism - Pseudomonas syringae pv. syringae B728a
KEGG pathway psb00592
Class: Metabolism > Lipid metabolism
